A KEGG organism pathway
Organism: Coregonus clupeaformis (lake whitefish) (Eukaryotes > Animals > Fishes > other Teleostei) (part 4 of 13)
Derived from the reference map by orthology, which does not show that the pathway is active here.

## Reaction sequence 31
3. Sphinganine <=> Dihydroceramide. Acyl-CoA + Sphinganine <=> CoA + Dihydroceramide (R06517, EC 2.3.1.291, 2.3.1.297, 2.3.1.298, 2.3.1.299). Catalysed by sphingoid base N-stearoyltransferase: 121533626, 121576828; sphingoid base N-palmitoyltransferase: 121536805, 121538600, 121545346, cers6 (121552238), 121574729; very-long-chain ceramide synthase: 121533593, 121534588, 121543165, cers2a (121571422), 121580774, 121586323, 123481026; very-long-chain ceramide synthase / ultra-long-chain ceramide synthase: 121548345, 123481019.
4. Dihydroceramide <=> N-Acylsphingosine. Dihydroceramide + 2 Ferrocytochrome b5 + Oxygen + 2 H+ <=> N-Acylsphingosine + 2 Ferricytochrome b5 + 2 H2O (R06519, EC 1.14.19.17). Catalysed by sphingolipid 4-desaturase/C4-monooxygenase: degs2 (121539035), 121553176, 121570237, 121580178.
5. N-Acylsphingosine <=> Sphingosine. N-Acylsphingosine + H2O <=> Fatty acid + Sphingosine (R01494, EC 3.5.1.23). Catalysed by alkaline ceramidase: acer1 (121532702), 121562226, 121571179, 123484447; acid ceramidase: 123487891; neutral ceramidase: asah2 (121547342).

## Reaction sequence 32
1. (Glc)3 (GlcNAc)2 (Man)9 (Asn)1 <=> (Glc)2 (GlcNAc)2 (Man)9 (Asn)1. H2O + G00009 <=> beta-D-Glucose + G00171 (R05979, EC 3.2.1.106). Catalysed by mannosyl-oligosaccharide glucosidase: mogs (121537579).
2. (Glc)2 (GlcNAc)2 (Man)9 (Asn)1 <=> (Glc)1 (GlcNAc)2 (Man)9 (Asn)1. H2O + G00171 <=> D-Glucose + G00010 (R05980, EC 3.2.1.207). Catalysed by mannosyl-oligosaccharide alpha-1,3-glucosidase: 121533440, 121540102, 121541857.
3. (Glc)1 (GlcNAc)2 (Man)9 (Asn)1 <=> (GlcNAc)2 (Man)9 (Asn)1. H2O + G00010 <=> D-Glucose + G00011 (R05981, EC 3.2.1.207). Catalysed by mannosyl-oligosaccharide alpha-1,3-glucosidase: 121533440, 121540102, 121541857.
4. (GlcNAc)2 (Man)9 (Asn)1 <=> (GlcNAc)2 (Man)8 (Asn)1. H2O + G00011 <=> D-Mannose + G10694 (R06722, EC 3.2.1.209). Catalysed by endoplasmic reticulum Man9GlcNAc2 1,2-alpha-mannosidase: 121541597, 121550180, 121565887, 121582601.
5. (GlcNAc)2 (Man)8 (Asn)1 <=> (GlcNAc)2 (Man)5 (Asn)1. G10694 + 3 H2O <=> G00012 + 3 D-Mannose (R12479, EC 3.2.1.113). Catalysed by mannosyl-oligosaccharide alpha-1,2-mannosidase: 121536877, 121548951, 121552274, 121557224, 121557735, 121571678, 121571854.

## Reaction sequence 33 (genes listed for only part of it)
1. Keratan sulfate <=> (Gal)2 (GlcNAc)2 (S)3. Reaction R07805. No gene is listed for this step.
2. (Gal)2 (GlcNAc)2 (S)3 <=> (Gal)2 (GlcNAc)2 (S)2. G01945 + H2O <=> G01977 + Sulfate (R07806, EC 3.1.6.4). Catalysed by N-acetylgalactosamine-6-sulfatase: galns (121548309).
3. (Gal)2 (GlcNAc)2 (S)2 <=> (Gal)1 (GlcNAc)2 (S)2. G01977 + H2O <=> G13073 + D-Galactose (R07807, EC 3.2.1.23). Catalysed by beta-galactosidase: 121550285.
4. (Gal)1 (GlcNAc)2 (S)2 <=> (Gal)1 (GlcNAc)2 (S)1. G13073 + H2O <=> G13074 + Sulfate (R07808, EC 3.1.6.14). Catalysed by N-acetylglucosamine-6-sulfatase: gnsa, gnsb.
5. (Gal)1 (GlcNAc)2 (S)1 <=> (Gal)1 (GlcNAc)1 (S)1. G13074 + H2O <=> G01391 + N-Acetyl-D-glucosamine (R07809, EC 3.2.1.52). Catalysed by hexosaminidase: hexa (121531499), hexb (121541471), 121582159.
- Alternative to steps 4-5: (Gal)1 (GlcNAc)2 (S)2 <=> (Gal)1 (GlcNAc)1 (S)1. G13073 + H2O <=> G01391 + N-Acetyl-D-glucosamine 6-sulfate (R07810, EC 3.2.1.52). Catalysed by hexosaminidase: hexa, hexb, 121582159.

## Reaction sequence 34 (genes listed for only part of it)
1. Glycine <=> 5-Aminolevulinate. Succinyl-CoA + Glycine <=> 5-Aminolevulinate + CoA + CO2 (R00830, EC 2.3.1.37). Catalysed by 5-aminolevulinate synthase: alas2 (121538276), 121545416, 121556597, 121577879.
2. 5-Aminolevulinate <=> Porphobilinogen. Reaction R00036. No gene is listed for this step.
3. Porphobilinogen <=> Hydroxymethylbilane. Reaction R00084. No gene is listed for this step.
4. Hydroxymethylbilane <=> Uroporphyrinogen III. Hydroxymethylbilane <=> Uroporphyrinogen III + H2O (R03165, EC 4.2.1.75). Catalysed by uroporphyrinogen-III synthase: 121578882.
5. Uroporphyrinogen III <=> Coproporphyrinogen III. Uroporphyrinogen III <=> Coproporphyrinogen III + 4 CO2 (R03197, EC 4.1.1.37). Catalysed by uroporphyrinogen decarboxylase: 121581507.
6. Coproporphyrinogen III <=> Protoporphyrinogen IX. Coproporphyrinogen III + Oxygen <=> Protoporphyrinogen IX + 2 CO2 + 2 H2O (R03220, EC 1.3.3.3). Catalysed by coproporphyrinogen III oxidase: cpox (121533751), 121576545.
7. Protoporphyrinogen IX <=> Protoporphyrin. Reaction R03222. No gene is listed for this step.
8. Protoporphyrin <=> Heme. Protoporphyrin + Fe2+ <=> Heme + 2 H+ (R00310, EC 4.98.1.1). Catalysed by protoporphyrin/coproporphyrin ferrochelatase: fech (121581921).

## Reaction sequence 35
1. GTP <=> (8S)-3',8-Cyclo-7,8-dihydroguanosine 5'-triphosphate. GTP + S-Adenosyl-L-methionine + Reduced acceptor <=> (8S)-3',8-Cyclo-7,8-dihydroguanosine 5'-triphosphate + 5'-Deoxyadenosine + L-Methionine + Acceptor (R09394, EC 4.1.99.22). Catalysed by GTP 3',8-cyclase / cyclic pyranopterin monophosphate synthase: mocs1 (121539675).
2. (8S)-3',8-Cyclo-7,8-dihydroguanosine 5'-triphosphate <=> Precursor Z. (8S)-3',8-Cyclo-7,8-dihydroguanosine 5'-triphosphate + H2O <=> Precursor Z + Diphosphate (R11372, EC 4.6.1.17). Catalysed by GTP 3',8-cyclase / cyclic pyranopterin monophosphate synthase: mocs1.
3. Precursor Z <=> Molybdopterin. Precursor Z + 2 Thiocarboxy-[sulfur-carrier protein] <=> Molybdopterin + 2 Sulfur-carrier protein (R09395, EC 2.8.1.12). Catalysed by molybdopterin synthase catalytic subunit: 121582842.
4. Molybdopterin <=> Adenylated molybdopterin. ATP + Molybdopterin <=> Diphosphate + Adenylated molybdopterin (R09726, EC 2.7.7.75). Catalysed by gephyrin: 121539579.
5. Adenylated molybdopterin <=> Molybdoenzyme molybdenum cofactor. Adenylated molybdopterin + Molybdate <=> Molybdoenzyme molybdenum cofactor + AMP + H2O (R09735, EC 2.10.1.1). Catalysed by gephyrin: 121539579.

## Reaction sequence 36 (genes listed for only part of it)
1. UDP <=> dUDP. Reaction R02018 (121573643, 121580012, 121549072, 121552500, rrm2b), as in step 7 of reaction sequence 18.
2. dUDP <=> dUTP. Reaction R02331 (nme2a, nme6, 121550271, 121569480, 121569643, 121575808, nme7, 121582722, ak9), as in step 8 of reaction sequence 18.
3. dUTP <=> dUMP. Reaction R02100. No gene is listed for this step.
4. dUMP <=> dTMP. dUMP + 5,10-Methylenetetrahydrofolate <=> Dihydrofolate + dTMP (R02101, EC 2.1.1.45). Catalysed by thymidylate synthase: 121549543, tyms (121569879).
5. dTMP <=> dTDP. ATP + dTMP <=> ADP + dTDP (R02094, EC 2.7.4.9). Catalysed by dTMP kinase: dtymk (121534161).
6. dTDP <=> dTTP. ATP + dTDP <=> ADP + dTTP (R02093, EC 2.7.4.6). Catalysed by nucleoside-diphosphate kinase: nme2a, nme6, 121550271, 121569480, 121569643, 121575808, nme7, 121582722; adenylate/nucleoside-diphosphate kinase: ak9.

## Reaction sequence 37
1. GMP <=> Guanosine. GMP + H2O <=> Guanosine + Orthophosphate (R01227, EC 3.1.3.5). Catalysed by 5'-nucleotidase: 121531298, nt5c2b, 121539207, 121540355, 121541754, 121544987, 121548548, 121548550, 121552636, 121553371, 121582413, 121584233, nt5c1aa, 123482691; 5'-nucleotidase: 121538837, 121549041, 121552855.
2. Guanosine <=> Guanine. Guanosine + Orthophosphate <=> Guanine + alpha-D-Ribose 1-phosphate (R02147, EC 2.4.2.1). Catalysed by purine-nucleoside phosphorylase: 121531339, 121535432, 121548422, 121570015, 121571354, 121575106, 121577273, 121577780, 123483155; purine-nucleoside/S-methyl-5'-thioadenosine phosphorylase / adenosine deaminase: lacc1.
3. Guanine <=> Xanthine. Guanine + H2O <=> Xanthine + Ammonia (R01676, EC 3.5.4.3). Catalysed by guanine deaminase: gda (121550507), 121584633.
4. Xanthine <=> Urate. Reaction R02103 (xdh), as in step 7 of reaction sequence 17. Alternatively: Reaction R02107 (xdh), as in step 7 of reaction sequence 17.

## Reaction sequence 38
1. L-Tyrosine <=> 3-Iodo-L-tyrosine. Hydroiodic acid + 3-Iodo-L-tyrosine <=> Iodine + L-Tyrosine (R03539, EC 1.11.1.8). Catalysed by thyroid peroxidase: epx (121540756), tpo (121544226).
2. 3-Iodo-L-tyrosine <=> 3,5-Diiodo-L-tyrosine. Hydroiodic acid + 3,5-Diiodo-L-tyrosine <=> 3-Iodo-L-tyrosine + Iodine (R03973, EC 1.11.1.8). Catalysed by thyroid peroxidase: epx, tpo.
3. 3,5-Diiodo-L-tyrosine <=> Triiodothyronine. 3-Iodo-L-tyrosine + 3,5-Diiodo-L-tyrosine + Hydrogen peroxide <=> Triiodothyronine + Dehydroalanine + 2 H2O (R03953, EC 1.11.1.8). Catalysed by thyroid peroxidase: epx, tpo.
4. From the product of step 2: 3,5-Diiodo-L-tyrosine <=> Thyroxine. 2 3,5-Diiodo-L-tyrosine + Hydrogen peroxide <=> Thyroxine + Dehydroalanine + 2 H2O (R03208, EC 1.11.1.8). Catalysed by thyroid peroxidase: epx, tpo.

## Reaction sequence 39
1. L-Methionine <=> S-Adenosyl-L-methionine. Reaction R00177 (121530947, 121541770, 121542137, 121547250, 121553633, mat2al, 121574735, mat2b, 121582401, 121584879), as in step 1 of reaction sequence 11.
2. S-Adenosyl-L-methionine <=> S-Adenosyl-L-homocysteine. S-Adenosyl-L-methionine + DNA cytosine <=> S-Adenosyl-L-homocysteine + 5-Methylcytosine in DNA (R04858, EC 2.1.1.37). Catalysed by DNA (cytosine-5)-methyltransferase 1: dnmt1 (121569069); DNA (cytosine-5)-methyltransferase 3: 121539590, 121544650, 121552431.
3. S-Adenosyl-L-homocysteine <=> L-Homocysteine. S-Adenosyl-L-homocysteine + H2O <=> Adenosine + L-Homocysteine (R00192, EC 3.13.2.1). Catalysed by adenosylhomocysteinase: 121532186, 121537716, 121543682, 121546136, 121546249, 121575286, 121575601, 121577210, 121577644, 121578306.
4. L-Serine + L-Homocysteine <=> L-Cystathionine. L-Serine + L-Homocysteine <=> L-Cystathionine + H2O (R01290, EC 4.2.1.22). Catalysed by cystathionine beta-synthase: 121536508, 121571610, cbsa (121572304).

## Reaction sequence 40
1. IMP <=> N6-(1,2-Dicarboxyethyl)-AMP. GTP + IMP + L-Aspartate <=> GDP + Orthophosphate + N6-(1,2-Dicarboxyethyl)-AMP (R01135, EC 6.3.4.4). Catalysed by adenylosuccinate synthase: 121539233, 121541846, 121544957, adss2 (121547644), 121548849, 121552564, 121579496.
2. N6-(1,2-Dicarboxyethyl)-AMP <=> AMP. N6-(1,2-Dicarboxyethyl)-AMP <=> Fumarate + AMP (R01083, EC 4.3.2.2). Catalysed by adenylosuccinate lyase: adsl.
3. AMP => ADP. ATP + AMP <=> 2 ADP (R00127, EC 2.7.4.3). Catalysed by adenylate kinase: ak4 (121533818), ak7b (121538872), 121540450, 121541691, 121552385, 121552386, 121571516, ak5 (121580540), 121582484, ak8 (121584588), 121586400, ak5l (121587247); adenylate kinase: ak6 (121530986); adenylate/nucleoside-diphosphate kinase: ak9. Alternatively: Nucleoside triphosphate + AMP <=> NDP + ADP (R00333, EC 2.7.4.10). Catalysed by nucleoside-triphosphate--adenylate kinase: 121573447, 121582873, 123490915.
4. ADP <=> ATP. ATP + NDP <=> ADP + Nucleoside triphosphate (R00331, EC 2.7.4.6). Catalysed by nucleoside-diphosphate kinase: nme2a, nme6, 121550271, 121569480, 121569643, 121575808, nme7, 121582722; adenylate/nucleoside-diphosphate kinase: ak9.

## Reaction sequence 41
1. 1-Phosphatidyl-D-myo-inositol <=> 1-Phosphatidyl-1D-myo-inositol 4-phosphate. ATP + 1-Phosphatidyl-D-myo-inositol <=> ADP + 1-Phosphatidyl-1D-myo-inositol 4-phosphate (R03361, EC 2.7.1.67). Catalysed by phosphatidylinositol 4-kinase A: 121573881, 121582229, 121587479; phosphatidylinositol 4-kinase type 2: 121547923, pi4k2a (121560294), 121562532, 121574852, 123489630; phosphatidylinositol 4-kinase B: 121543900, 121562447, 121564394, 121566343, 121571796, 121586888, 123481020, 123481271.
2. 1-Phosphatidyl-1D-myo-inositol 4-phosphate <=> 1-Phosphatidyl-D-myo-inositol 4,5-bisphosphate. ATP + 1-Phosphatidyl-1D-myo-inositol 4-phosphate <=> ADP + 1-Phosphatidyl-D-myo-inositol 4,5-bisphosphate (R03469, EC 2.7.1.68). Catalysed by 1-phosphatidylinositol-4-phosphate 5-kinase: 121533582, 121535671, 121541642, 121542694, 121543214, 121573452, 121576787, 121581162, 121582535, 121584955, 121585832, 121586289; phosphatidylinositol-4-phosphate 5-kinase-like protein 1: 121541103, 121550286, pip5kl1 (121583197), 121584129.
3. 1-Phosphatidyl-D-myo-inositol 4,5-bisphosphate <=> D-myo-Inositol 1,4,5-trisphosphate. 1-Phosphatidyl-D-myo-inositol 4,5-bisphosphate + H2O <=> D-myo-Inositol 1,4,5-trisphosphate + 1,2-Diacyl-sn-glycerol (R03435, EC 3.1.4.11). Catalysed by phosphatidylinositol phospholipase C, gamma-1: 121533863, plcg1 (121546104); phosphatidylinositol phospholipase C, delta: plcd1b (121535385), 121536655, plcd1a (121549409), plcd4b (121551406), 121556450, plcd3b (121564745), plcd4a (121568073), plcd3a (121569500), 121569624; phosphatidylinositol phospholipase C, beta: 121544287, 121544381, 121548687, 121548707, 121552187, 121552683, 121554349, 121559874, 121571248; phosphatidylinositol phospholipase C, gamma-2: plcg2 (121576695); phosphatidylinositol phospholipase C, epsilon: 121534627, 121547314, 121553248, 121574185; phosphatidylinositol phospholipase C, zeta: 121531550; phosphatidylinositol phospholipase C, eta: 121537685, 121545935, plch1 (121567604), plch2b (121578422), 123489036.
4. D-myo-Inositol 1,4,5-trisphosphate <=> 1D-myo-Inositol 1,3,4,5-tetrakisphosphate. ATP + D-myo-Inositol 1,4,5-trisphosphate <=> ADP + 1D-myo-Inositol 1,3,4,5-tetrakisphosphate (R03433, EC 2.7.1.127). Catalysed by 1D-myo-inositol-triphosphate 3-kinase: 121539140, 121545055, 121548905, 121552366, 121560626, 121567367, 121573702, 121579959.

## Reaction sequence 42
1. 1D-myo-Inositol 1,3,4,5-tetrakisphosphate <=> 1D-myo-Inositol 1,3,4-trisphosphate. 1D-myo-Inositol 1,3,4,5-tetrakisphosphate + H2O <=> 1D-myo-Inositol 1,3,4-trisphosphate + Orthophosphate (R03430, EC 3.1.3.56). Catalysed by inositol polyphosphate 5-phosphatase INPP5A: 121530896, 121553490, 121569244, 121584844.
2. 1D-myo-Inositol 1,3,4-trisphosphate <=> D-myo-Inositol 3,4-bisphosphate. 1D-myo-Inositol 1,3,4-trisphosphate + H2O <=> D-myo-Inositol 3,4-bisphosphate + Orthophosphate (R03427, EC 3.1.3.57). Catalysed by inositol polyphosphate 1-phosphatase: 121575119, 121578572.
3. D-myo-Inositol 3,4-bisphosphate <=> 1D-myo-Inositol 3-phosphate. D-myo-Inositol 3,4-bisphosphate + H2O <=> 1D-myo-Inositol 3-phosphate + Orthophosphate (R04372, EC 3.1.3.66). Catalysed by inositol polyphosphate-4-phosphatase: 121534223, 121535994, 121554639.
4. 1D-myo-Inositol 3-phosphate <=> myo-Inositol. 1D-myo-Inositol 3-phosphate + H2O <=> myo-Inositol + Orthophosphate (R01187, EC 3.1.3.25). Catalysed by myo-inositol-1(or 4)-monophosphatase: 121549675, 121550061, 121569171, 121580580.

## Reaction sequence 43
1. Tetrahydrofolate <=> 5,10-Methylenetetrahydrofolate. 5,10-Methylenetetrahydrofolate + Glycine + H2O <=> Tetrahydrofolate + L-Serine (R00945, EC 2.1.2.1). Catalysed by glycine hydroxymethyltransferase: shmt2 (121574782), 121581845, 123481301.
2. 5,10-Methylenetetrahydrofolate <=> 5,10-Methenyltetrahydrofolate. 5,10-Methylenetetrahydrofolate + NAD+ <=> 5,10-Methenyltetrahydrofolate + NADH (R01218, EC 1.5.1.15). Catalysed by methylenetetrahydrofolate dehydrogenase(NAD+) / 5,10-methenyltetrahydrofolate cyclohydrolase: mthfd2l (121530704), mthfd2 (121530941), 121584182.
3. 5,10-Methenyltetrahydrofolate <=> 10-Formyltetrahydrofolate. 5,10-Methenyltetrahydrofolate + H2O <=> 10-Formyltetrahydrofolate + H+ (R01655, EC 3.5.4.9). Catalysed by methylenetetrahydrofolate dehydrogenase(NAD+) / 5,10-methenyltetrahydrofolate cyclohydrolase: mthfd2l, mthfd2, 121584182.
4. 10-Formyltetrahydrofolate <=> Tetrahydrofolate. Tetrahydrofolate + Formate + ATP <=> ADP + Orthophosphate + 10-Formyltetrahydrofolate (R00943, EC 6.3.4.3). Catalysed by monofunctional C1-tetrahydrofolate synthase, mitochondrial: mthfd1l (121548779).

## Reaction sequence 44
1. [Protein]-L-serine <=> (Xyl)1 (Ser)1. UDP-D-xylose + [Protein]-L-serine <=> UDP + G00154 (R05925, EC 2.4.2.26). Catalysed by protein xylosyltransferase: 121533124, 121551684.
2. (Xyl)1 (Ser)1 <=> (Gal)1 (Xyl)1 (Ser)1. UDP-D-galactose + G00154 <=> UDP + G00155 (R05926, EC 2.4.1.133). Catalysed by xylosylprotein 4-beta-galactosyltransferase: 121530869, b4galt7 (121538835).
3. (Gal)1 (Xyl)1 (Ser)1 <=> (Gal)2 (Xyl)1 (Ser)1. UDP-D-galactose + G00155 <=> UDP + G00156 (R05927, EC 2.4.1.134). Catalysed by galactosylxylosylprotein 3-beta-galactosyltransferase: b3galt6 (121574770).
4. (Gal)2 (Xyl)1 (Ser)1 <=> (Gal)2 (GlcA)1 (Xyl)1 (Ser)1. UDP-D-glucuronate + G00156 <=> UDP + G00157 (R05928, EC 2.4.1.135). Catalysed by galactosylgalactosylxylosylprotein 3-beta-glucuronosyltransferase 3: b3gat3 (121554359).

## Reaction sequence 45
1. L-Tryptophan <=> 5-Hydroxy-L-tryptophan. Tetrahydrobiopterin + L-Tryptophan + Oxygen <=> 5-Hydroxy-L-tryptophan + Dihydrobiopterin + H2O (R01814, EC 1.14.16.4). Catalysed by tryptophan 5-monooxygenase: tph1a (121540750), tph2 (121559019), 121561317.
2. 5-Hydroxy-L-tryptophan <=> Serotonin. 5-Hydroxy-L-tryptophan <=> Serotonin + CO2 (R02701, EC 4.1.1.28). Catalysed by aromatic-L-amino-acid/L-tryptophan decarboxylase: 121570070.
3. Serotonin <=> N-Acetylserotonin. Acetyl-CoA + Serotonin <=> CoA + N-Acetylserotonin (R02911, EC 2.3.1.87). Catalysed by arylalkylamine N-acetyltransferase: 121550932, 121551145, 121570428.
4. N-Acetylserotonin <=> Melatonin. S-Adenosyl-L-methionine + N-Acetylserotonin <=> S-Adenosyl-L-homocysteine + Melatonin (R03130, EC 2.1.1.4). Catalysed by acetylserotonin O-methyltransferase: 121536310, asmt2 (121555335).

## Reaction sequence 46 (genes listed for only part of it)
1. L-Histidine <=> Urocanate. L-Histidine <=> Urocanate + Ammonia (R01168, EC 4.3.1.3). Catalysed by histidine ammonia-lyase: hal (121531603), 121543560.
2. Urocanate <=> 4-Imidazolone-5-propanoate. 4-Imidazolone-5-propanoate <=> Urocanate + H2O (R02914, EC 4.2.1.49). Catalysed by urocanate hydratase: uroc1 (121577592).
3. 4-Imidazolone-5-propanoate <=> N-Formimino-L-glutamate. 4-Imidazolone-5-propanoate + H2O <=> N-Formimino-L-glutamate (R02288, EC 3.5.2.7). Catalysed by imidazolonepropionase: 121579010, 123488207.
4. N-Formimino-L-glutamate <=> N-Formyl-L-glutamate. Reaction R02286. No gene is listed for this step.
5. N-Formyl-L-glutamate <=> L-Glutamate. Reaction R00525. No gene is listed for this step.
- Alternative to steps 4-5: N-Formimino-L-glutamate <=> L-Glutamate. 5-Formiminotetrahydrofolate + L-Glutamate <=> Tetrahydrofolate + N-Formimino-L-glutamate (R02287, EC 2.1.2.5). Catalysed by glutamate formiminotransferase / formiminotetrahydrofolate cyclodeaminase: 121568071.

## Reaction sequence 47 (genes listed for only part of it)
1. Pantothenate <=> D-4'-Phosphopantothenate. Reaction R03018. No gene is listed for this step.
2. D-4'-Phosphopantothenate <=> (R)-4'-Phosphopantothenoyl-L-cysteine. ATP + D-4'-Phosphopantothenate + L-Cysteine <=> AMP + Diphosphate + (R)-4'-Phosphopantothenoyl-L-cysteine (R04230, EC 6.3.2.51). Catalysed by phosphopantothenate---cysteine ligase (ATP): ppcs (121578730).
3. (R)-4'-Phosphopantothenoyl-L-cysteine <=> Pantetheine 4'-phosphate. (R)-4'-Phosphopantothenoyl-L-cysteine <=> Pantetheine 4'-phosphate + CO2 (R03269, EC 4.1.1.36). Catalysed by phosphopantothenoylcysteine decarboxylase: 121540861.
4. Pantetheine 4'-phosphate <=> Dephospho-CoA. ATP + Pantetheine 4'-phosphate <=> Diphosphate + Dephospho-CoA (R03035, EC 2.7.7.3). Catalysed by phosphopantetheine adenylyltransferase / dephospho-CoA kinase: coasy (121560416).
5. Dephospho-CoA <=> CoA. ATP + Dephospho-CoA <=> ADP + CoA (R00130, EC 2.7.1.24). Catalysed by dephospho-CoA kinase: dcakd (121561409); phosphopantetheine adenylyltransferase / dephospho-CoA kinase: coasy.

## Reaction sequence 48
1. Glycine + Lipoylprotein <=> [Protein]-S8-aminomethyldihydrolipoyllysine + CO2 (R03425, EC 1.4.4.2). Catalysed by glycine cleavage system P protein (glycine dehydrogenase): 121550699, gldc (121584671).
2. [Protein]-S8-aminomethyldihydrolipoyllysine + Tetrahydrofolate <=> Dihydrolipoylprotein + 5,10-Methylenetetrahydrofolate + Ammonia (R04125, EC 2.1.2.10). Catalysed by glycine cleavage system T protein (aminomethyltransferase): 121538148, amt (121545487).
3. Dihydrolipoylprotein <=> Lipoylprotein. Dihydrolipoylprotein + NAD+ <=> Lipoylprotein + NADH + H+ (R03815, EC 1.8.1.4). Catalysed by dihydrolipoyl dehydrogenase: 121532031, 121540555.
4. From the substrate of step 2: Glycine + Tetrahydrofolate <=> Ammonia + 5,10-Methylenetetrahydrofolate. Glycine + Tetrahydrofolate + NAD+ <=> 5,10-Methylenetetrahydrofolate + Ammonia + CO2 + NADH + H+ (R01221, EC 1.4.1.27). Catalysed by glycine cleavage system P protein (glycine dehydrogenase): 121550699, gldc; dihydrolipoyl dehydrogenase: 121532031, 121540555; glycine cleavage system T protein (aminomethyltransferase): 121538148, amt; glycine cleavage system H protein: 121531355, 121548465, 121556350, gcsha (121576572).

## Reaction sequence 49
1. D-Galactose <=> alpha-D-Galactose (R10619, EC 5.1.3.3). Catalysed by aldose 1-epimerase: galm (121571942).
2. alpha-D-Galactose <=> alpha-D-Galactose 1-phosphate. ATP + alpha-D-Galactose <=> ADP + alpha-D-Galactose 1-phosphate (R01092, EC 2.7.1.6). Catalysed by galactokinase: galk1 (121583550).
3. alpha-D-Galactose 1-phosphate + UDP-glucose <=> UDP-alpha-D-galactose + D-Glucose 1-phosphate. UDP-glucose + alpha-D-Galactose 1-phosphate <=> D-Glucose 1-phosphate + UDP-alpha-D-galactose (R00955, EC 2.7.7.12). Catalysed by UDPglucose--hexose-1-phosphate uridylyltransferase: galt (121559451).
4. UDP-alpha-D-galactose <=> UDP-glucose. UDP-glucose <=> UDP-alpha-D-galactose (R00291, EC 5.1.3.2). Catalysed by UDP-glucose 4-epimerase: gale (121539176), 121544391.

## Reaction sequence 50
1. N-Acylsphingosine <=> Galactosylceramide. UDP-alpha-D-galactose + N-Acylsphingosine <=> UDP + Galactosylceramide (R01500, EC 2.4.1.47). Catalysed by ceramide galactosyltransferase: ugt8 (121562104), 121563379.
2. Galactosylceramide <=> Sulfatide. 3'-Phosphoadenylyl sulfate + Galactosylceramide <=> Adenosine 3',5'-bisphosphate + Sulfatide (R04017, EC 2.8.2.11). Catalysed by galactosylceramide sulfotransferase: 121551236, 121551487, 121570515, 121574212, gal3st1a (121584518).
3. New starting compound: 1-Alkyl-2-acylglycerol <=> Galactosyl-1-alkyl-2-acylglycerol. 1-Alkyl-2-acylglycerol + UDP-alpha-D-galactose <=> Galactosyl-1-alkyl-2-acylglycerol + UDP (R10804, EC 2.4.1.47). Catalysed by ceramide galactosyltransferase: ugt8, 121563379.
4. Galactosyl-1-alkyl-2-acylglycerol <=> Seminolipid. 3'-Phosphoadenylyl sulfate + Galactosyl-1-alkyl-2-acylglycerol <=> Adenosine 3',5'-bisphosphate + Seminolipid (R10805, EC 2.8.2.11). Catalysed by galactosylceramide sulfotransferase: 121551236, 121551487, 121570515, 121574212, gal3st1a.

## Reaction sequence 51 (genes listed for only part of it)
1. Dermatan sulfate <=> (GalNAc)2 (GlcA)1 (LIdoA)1 (S)3. Reaction R07820. No gene is listed for this step.
2. (GalNAc)2 (GlcA)1 (LIdoA)1 (S)3 <=> (GalNAc)2 (GlcA)1 (LIdoA)1 (S)2. G13041 + H2O <=> G13042 + Sulfate (R07821, EC 3.1.6.13). Catalysed by iduronate 2-sulfatase: 121545498, ids.
3. (GalNAc)2 (GlcA)1 (LIdoA)1 (S)2 <=> (GalNAc)2 (GlcA)1 (S)2. G13042 + H2O <=> G12336 + L-Iduronic acid (R07822, EC 3.2.1.76). Catalysed by L-iduronidase: idua.
4. (GalNAc)2 (GlcA)1 (S)2 <=> (GalNAc)2 (GlcA)1 (S)1. G12336 + H2O <=> G13043 + Sulfate (R07823, EC 3.1.6.12). Catalysed by arylsulfatase B: 121541557.
5. (GalNAc)2 (GlcA)1 (S)1 <=> DWA-2. G13043 + H2O <=> DWA-2 + N-Acetylgalactosamine (R07824, EC 3.2.1.35). Catalysed by hyaluronoglucosaminidase: 121531195, 121531379, si:dkey-72l14.3 (121538161), 121539960, 121543974, 121546831, 121575491, 121578411.

## Reaction sequence 52
1. Acetyl-CoA <=> Malonyl-CoA. ATP + Acetyl-CoA + HCO3- <=> ADP + Orthophosphate + Malonyl-CoA (R00742, EC 6.4.1.2). Catalysed by acetyl-CoA carboxylase / biotin carboxylase 2: 121550183, 121584521; acetyl-CoA carboxylase / biotin carboxylase 1: acaca (121573763), 121579901.
2. Malonyl-CoA <=> Malonyl-[acyl-carrier protein]. Malonyl-CoA + Acyl-carrier protein <=> CoA + Malonyl-[acyl-carrier protein] (R01626, EC 2.3.1.39, 2.3.1.85). Catalysed by [acyl-carrier-protein] S-malonyltransferase: 121543442, 121549332; fatty acid synthase, animal type: fasn, 121577692.
3. From the substrate of step 1: Acetyl-CoA <=> Acetyl-[acyl-carrier protein]. Acetyl-CoA + Acyl-carrier protein <=> CoA + Acetyl-[acyl-carrier protein] (R01624, EC 2.3.1.85). Catalysed by fatty acid synthase, animal type: fasn, 121577692.
4. Acetyl-[acyl-carrier protein] + Malonyl-[acyl-carrier protein] <=> Acetoacetyl-[acp]. Reaction R04355 (fasn, 121577692, 121572898, 121585615), as in step 1 of reaction sequence 1.

## Reaction sequence 53
1. sn-Glycerol 3-phosphate <=> 1-Acyl-sn-glycerol 3-phosphate. sn-Glycerol 3-phosphate + Acyl-CoA <=> 1-Acyl-sn-glycerol 3-phosphate + CoA (R00851, EC 2.3.1.15). Catalysed by glycerol-3-phosphate O-acyltransferase 1/2: gpam (121558241), gpat2 (121583614); glycerol-3-phosphate O-acyltransferase 3/4: 121530897, 121573788, 121573978, 121581861, gpat3 (121582202), 121584846, 121585085.
2. 1-Acyl-sn-glycerol 3-phosphate <=> Phosphatidate. Phosphatidate + CoA <=> 1-Acyl-sn-glycerol 3-phosphate + Acyl-CoA (R02241, EC 2.3.1.51). Catalysed by lysophosphatidate acyltransferase: 121541478, 121582164; lysocardiolipin and lysophospholipid acyltransferase: lclat1 (121539443); lysophospholipid acyltransferase 1/2: 121533296, mboat2a (121545093), mboat2b (121549080), 121552437, 121586058; lysophosphatidic acid acyltransferase / lysophosphatidylinositol acyltransferase: 121536728, 121540801, agpat3 (121554133), 121554824, 121555162; lysophosphatidiate acyltransferase: 121547145, 121575198.
3. Phosphatidate <=> 1,2-Diacyl-sn-glycerol. Phosphatidate + H2O <=> 1,2-Diacyl-sn-glycerol + Orthophosphate (R02239, EC 3.1.3.4). Catalysed by phospholipid phosphatase: 121533224, 121533331, 121533506, 121535566, plpp3 (121539811), 121540339, 121551315, 121560181, 121568857, plpp1a (121573493), 121581077, 121581873, 121582835, 121585099; phosphatidate phosphatase LPIN: 121539382, 121545065, 121550018, zgc:123305 (121551560), lpin2 (121569884), 121575528.
4. 1,2-Diacyl-sn-glycerol <=> Triacylglycerol. Triacylglycerol + CoA <=> 1,2-Diacyl-sn-glycerol + Acyl-CoA (R02251, EC 2.3.1.20). Catalysed by diacylglycerol O-acyltransferase 1: 121531801, 121542655, 121543315, dgat1a (121571834), 121586773; diacylglycerol O-acyltransferase 2: 121559152, 121568006, 121568310, 121573579, 121579776, 121580310, 121582010.

## Reaction sequence 54
1. D-Fructose 6-phosphate <=> D-Glucosamine 6-phosphate. L-Glutamine + D-Fructose 6-phosphate <=> L-Glutamate + D-Glucosamine 6-phosphate (R00768, EC 2.6.1.16). Catalysed by glutamine---fructose-6-phosphate transaminase (isomerizing): 121530885, 121541971, 121546886, 121584837, 123493088.
2. D-Glucosamine 6-phosphate <=> N-Acetyl-D-glucosamine 6-phosphate. Acetyl-CoA + D-Glucosamine 6-phosphate <=> CoA + N-Acetyl-D-glucosamine 6-phosphate (R02058, EC 2.3.1.4). Catalysed by glucosamine-phosphate N-acetyltransferase: gnpnat1 (121545179).
3. N-Acetyl-D-glucosamine 6-phosphate <=> N-Acetyl-alpha-D-glucosamine 1-phosphate (R08193, EC 5.4.2.3). Catalysed by phosphoacetylglucosamine mutase: pgm3 (121548836).
4. N-Acetyl-alpha-D-glucosamine 1-phosphate <=> UDP-N-acetyl-alpha-D-glucosamine. UTP + N-Acetyl-alpha-D-glucosamine 1-phosphate <=> Diphosphate + UDP-N-acetyl-alpha-D-glucosamine (R00416, EC 2.7.7.23). Catalysed by UDP-N-acetylglucosamine/UDP-N-acetylgalactosamine diphosphorylase: 121533940, 121540133, uap1l1 (121582070).

## Reaction sequence 55
1. C22970 <=> C22971. C22970 + H2O <=> C22971 + Hexadecanoic acid (R13398, EC 3.-.-.-). Catalysed by GPI inositol-deacylase: 121536630, 121550615.
2. C22971 <=> C22963. C22971 + H2O <=> C22963 + Ethanolamine phosphate (R13399, EC 3.1.-.-). Catalysed by ethanolamine phosphate phosphodiesterase: 121535713, 121549677, 121562054.
3. C22963 <=> C22964. C22963 + H2O <=> C22964 + Unsaturated fatty acid (R13394, EC 3.1.1.-). Catalysed by post-GPI attachment to proteins factor 3: pgap3 (121572087).
4. C22964 <=> C22965. C22964 + Stearoyl-CoA <=> C22965 + CoA (R13396, EC 2.3.1.-). Catalysed by post-GPI attachment to proteins factor 2: 121567790, 121579734.

## Reaction sequence 56 (genes listed for only part of it)
1. Pregnenolone <=> 17alpha-Hydroxypregnenolone. Reaction R03783. No gene is listed for this step.
2. 17alpha-Hydroxypregnenolone <=> Dehydroepiandrosterone. Reaction R08517. No gene is listed for this step.
3. Dehydroepiandrosterone <=> Androstenedione. Dehydroepiandrosterone + NAD+ <=> Androstenedione + NADH + H+ (R01837, EC 1.1.1.145, 5.3.3.1). Catalysed by 3beta-hydroxy-Delta5-steroid dehydrogenase / steroid Delta-isomerase: hsd3b1.
4. Androstenedione <=> Testosterone. Testosterone + NAD+ <=> Androstenedione + NADH + H+ (R01836, EC 1.1.1.239). Catalysed by 17beta-estradiol 17-dehydrogenase / 3alpha(17beta)-hydroxysteroid dehydrogenase (NAD+): hsd17b2 (121532165); 17beta-estradiol 17-dehydrogenase / 3alpha(17beta)-hydroxysteroid dehydrogenase (NAD+) / 3-oxoacyl-[acyl-carrier protein] reductase alpha subunit: hsd17b8 (121571584). Alternatively: Testosterone + NADP+ <=> Androstenedione + NADPH + H+ (R01838, EC 1.1.1.64). Catalysed by testosterone 17beta-dehydrogenase (NADP+): 121557519, hsd17b3 (121585068).
5. Testosterone <=> Dihydrotestosterone. Dihydrotestosterone + NADP+ <=> Testosterone + NADPH + H+ (R02497, EC 1.3.1.22). Catalysed by 3-oxo-5-alpha-steroid 4-dehydrogenase 1: srd5a1 (121586594); 3-oxo-5-alpha-steroid 4-dehydrogenase 3 / polyprenol reductase: srd5a3 (121539807).

## Reaction sequence 57
1. 3-Phospho-D-glycerate <=> 3-Phosphonooxypyruvate. 3-Phospho-D-glycerate + NAD+ <=> 3-Phosphonooxypyruvate + NADH + H+ (R01513, EC 1.1.1.95). Catalysed by D-3-phosphoglycerate dehydrogenase / 2-oxoglutarate reductase: 121536798, 121556062.
2. 3-Phosphonooxypyruvate <=> O-Phospho-L-serine. O-Phospho-L-serine + 2-Oxoglutarate <=> 3-Phosphonooxypyruvate + L-Glutamate (R04173, EC 2.6.1.52). Catalysed by phosphoserine aminotransferase: psat1 (121530745).
3. O-Phospho-L-serine <=> L-Serine. O-Phospho-L-serine + H2O <=> L-Serine + Orthophosphate (R00582, EC 3.1.3.3). Catalysed by phosphoserine phosphatase: 121566171, 121567917.

## Reaction sequence 58
1. L-Glutamate <=> 4-Aminobutanoate. L-Glutamate <=> 4-Aminobutanoate + CO2 (R00261, EC 4.1.1.15). Catalysed by glutamate decarboxylase: gad3 (121534828), 121535240, gad1b (121535529), gad1a (121536793), 121552360, gad2 (121569379), 121581181.

This pathway is Metabolic pathways - Coregonus clupeaformis (lake whitefish).
KEGG pathway cclu01100
